One subsystem of model_PKT (anicetdji/metabolic-modelling), a genome-scale metabolic model of Escherichia coli str. K-12 substr. MG1655: 14 reactions and 15 genes.
The model file names no subsystems; reactions are grouped by the subsystem or pathway that their identifiers have in BiGG, VMH, KEGG or MetaCyc, so a group may be only a fragment of its pathway.

1. D-serine dehydrogenase
   NADP+ + D-Serine <=> 2-Aminomalonate semialdehyde + H+ + NADPH  (cytoplasm)
   Genes: ydfG

2. L-serine dehydrogenase, EC 1.1.1.276
   NADP+ + L-Serine <=> 2-Aminomalonate semialdehyde + H+ + NADPH  (cytoplasm)
   Genes: ydfG

3. glycerate kinase, EC 2.7.1.165, 2.7.1.31
   ATP + (R)-Glycerate => D-Glycerate 2-phosphate + ADP + H+  (cytoplasm)
   Genes: garK

4. N-methyltryptophan oxidase, EC 1.5.3.2
   N-Methyltryptophan + H2O + O2 => Formaldehyde + Hydrogen peroxide + L-Tryptophan  (cytoplasm)
   Genes: solA

5. phosphoglycerate dehydrogenase, EC 1.1.1.95
   3-Phospho-D-glycerate + NAD+ => 3-Phosphohydroxypyruvate + H+ + NADH  (cytoplasm)
   Genes: serA

6. phosphoserine transaminase, EC 2.6.1.52
   3-Phosphohydroxypyruvate + L-Glutamate => 2-Oxoglutarate + O-Phospho-L-serine  (cytoplasm)
   Genes: serC

7. phosphoserine phosphatase (L-serine), EC 3.1.3.3
   H2O + O-Phospho-L-serine => Phosphate + L-Serine  (cytoplasm)
   Genes: serB

8. glycine hydroxymethyltransferase, reversible, EC 2.1.2.1
   L-Serine + 5,6,7,8-Tetrahydrofolate <=> Glycine + H2O + 5,10-Methylenetetrahydrofolate  (cytoplasm)
   Genes: glyA

9. glycine C-acetyltransferase, EC 2.3.1.29, 2.3.1.37
   Acetyl-CoA + Glycine <=> L-2-Amino-3-oxobutanoate + CoA  (cytoplasm)
   Genes: kbl

10. L-serine deaminase, EC 4.3.1.15, 4.3.1.17, 4.3.1.19
   L-Serine => Ammonium + Pyruvate  (cytoplasm)
   Genes: tdcG or sdaA or sdaB or tnaA

11. phospho-L-serine phosphatase (periplasmic), EC 3.1.3.3
   H2O + O-Phospho-L-serine => Phosphate + L-Serine  (periplasm)
   Genes: aphA

12. sarcosine oxidase, EC 1.5.3.1
   H2O + O2 + Sarcosine => Formaldehyde + Glycine + Hydrogen peroxide  (cytoplasm)
   Genes: solA

13. D-serine deaminase, EC 4.3.1.18
   D-Serine => Ammonium + Pyruvate  (cytoplasm)
   Genes: dsdA

14. L-threonine dehydrogenase, EC 1.1.1.103
   NAD+ + L-Threonine => L-2-Amino-3-oxobutanoate + H+ + NADH  (cytoplasm)
   Genes: tdh

Subsystem: Glycine and Serine Metabolism